Arginine and proline metabolism in Staphylococcus aureus M0103
Subsystem of AGORA2 Staphylococcus aureus M0103, a genome-scale metabolic model of Staphylococcus aureus M0103, version 2.01. It holds 24 reactions and 25 genes.

1. 5-deoxyadenosine nuclosidase
   5-Deoxyadenosine + H2O => 5-deoxyribose + Adenine  (cytosol)

2. acetylornithine transaminase, EC 2.6.1.11
   N(2)-acetyl-L-ornithine + 2-Oxoglutarate <=> 2-acetamido-5-oxopentanoate + L-glutamate  (cytosol)
   Genes: 1157011.3.716_7.peg

3. ornithine transacetylase, EC 2.3.1.35
   N(2)-acetyl-L-ornithine + L-glutamate <=> N-acetyl-L-glutamate(2-) + Ornithine  (cytosol)
   Genes: 1157011.3.2586_17.peg

4. acetylglutamate kinase, EC 2.7.2.8
   N-acetyl-L-glutamate(2-) + ATP => N-acetyl-L-gamma-glutamyl phosphate(3-) + ADP  (cytosol)
   Genes: 1157011.3.715_19_1.peg

5. ornithine transaminase, EC 2.6.1.13
   2-Oxoglutarate + Ornithine => L-Glutamate 5-semialdehyde + L-glutamate  (cytosol)
   Genes: SWQ_RS07665

6. Adenosylmethionine Decarboxylase, EC 4.1.1.50
   S-Adenosyl-L-methionine + H+ => S-Adenosylmethioninamine + CO2  (cytosol)

7. allophanate hydrolase, EC 3.5.1.54
   Allophanate + H2O + 3 H+ => 2 CO2 + 2 Ammonium  (cytosol)
   Genes: (SWQ_RS10385 or SWQ_RS14980) and (SWQ_RS10390 or SWQ_RS14975)

8. amidase, EC 3.5.1.4
   4-Guanidinobutanamide + H2O => 4-Guanidinobutanoate + Ammonium  (cytosol)
   Genes: SWQ_RS17185

9. amidase, EC 3.5.1.4
   H2O + 2-Phenylacetamide => Ammonium + phenylacetate  (cytosol)
   Genes: SWQ_RS17185

10. amidase, EC 3.5.1.4
   Acetamide + H2O => Acetate + Ammonium  (cytosol)
   Genes: SWQ_RS17185

11. amidase, EC 3.5.1.4
   Acrylamide + H2O => acrylate + Ammonium  (cytosol)
   Genes: SWQ_RS17185

12. Arginine deiminase, EC 3.5.3.6
   L-arginine + H2O => L-citrulline + Ammonium  (cytosol)
   Genes: SWQ_RS06450

13. arginine decarboxylase, EC 4.1.1.19
   L-arginine + H+ => agmatinium(2+) + CO2  (cytosol)
   Genes: SWQ_RS08990

14. agmatinase, EC 3.5.3.11
   agmatinium(2+) + H2O => Putrescine + Urea  (cytosol)

15. urease, EC 3.5.1.5
   H2O + 2 H+ + Urea => CO2 + 2 Ammonium  (cytosol)
   Genes: (SWQ_RS04745 and SWQ_RS04750 and SWQ_RS04755) or (SWQ_RS04765 and SWQ_RS04760 and SWQ_RS04770 and SWQ_RS04775)

16. Carbamate kinase, EC 2.7.2.2
   ATP + CO2 + Ammonium <=> ADP + Carbamoyl phosphate + 2 H+  (cytosol)
   Genes: SWQ_RS12500 or SWQ_RS06435

17. L-Erythro-4-Hydroxyglutamate:2-Oxoglutarate Aminotransferase, EC 2.6.1.1
   2-Oxoglutarate + erythro-4-hydroxy-L-glutamate(1-) => 4-hydroxy-2-oxoglutarate(2-) + L-glutamate  (cytosol)
   Genes: SWQ_RS16825

18. methylthioadenosine nucleosidase, EC 3.2.2.16
   5-Methylthioadenosine + H2O => 5-Methylthio-D-ribose + Adenine  (cytosol)
   Genes: SWQ_RS14925 and SWQ_RS14925

19. Nitric Oxide Synthase (Intermediate Forming), EC 1.14.13.39
   L-arginine + H+ + NADPH + O2 => H2O + NADP+ + N-(omega)-Hydroxyarginine  (cytosol)
   Genes: SWQ_RS16615

20. N-(omega)-Hydroxyarginine,NADPH:oxygen oxidoreductase (nitric-oxide-forming), EC 1.14.13.165
   NADPH + 2 N-(omega)-Hydroxyarginine + 2 O2 => 2 L-citrulline + 2 H2O + H+ + NADP+ + 2 Nitric oxide  (cytosol)
   Genes: SWQ_RS16615

21. L-ProlineNADP+ 5-oxidoreductase, EC 1.5.1.2
   NADP+ + L-proline <=> 1-Pyrroline-5-carboxylate + 2 H+ + NADPH  (cytosol)
   Genes: SWQ_RS14460

22. L-ProlineNAD+ 5-Oxidoreductase, EC 1.5.1.2, 1.5.99.8
   NAD+ + L-proline => 1-Pyrroline-5-carboxylate + 2 H+ + NADH  (cytosol)
   Genes: SWQ_RS14460

23. Proline Dehydrogenase, EC 1.5.-.-, 1.5.99.8
   FAD + L-proline => 1-Pyrroline-5-carboxylate + FADH2 + H+  (cytosol)
   Genes: SWQ_RS15690

24. Proline dehydrogenase (trans-4-Hydroxy-L-proline), EC 1.5.99.8
   trans-4-hydroxy-L-proline + FAD <=> L-1-Pyrroline-3-hydroxy-5-carboxylate + FADH2 + H+  (cytosol)
   Genes: SWQ_RS15690